One subsystem of AGORA2 Clostridioides difficile CIP 107932, a genome-scale metabolic model of Clostridioides difficile CIP 107932, version 2.01: 11 reactions and 12 genes.

reaction | equation | compartment | EC | gene rule | PMID
adenylsuccinate lyase | N6-(1,2-Dicarboxyethyl)-AMP <-> AMP + Fumarate | cytosol | 4.3.2.2 | (WP_009889111.1 or EAA_RS0206390) or (WP_009889111.1 or EAA_RS0206390) | -
adenylosuccinate lyase | (S)-2-[5-Amino-1-(5-phospho-D-ribosyl)imidazole-4-carboxamido]succinate <-> 5-Amino-1-(5-Phospho-D-ribosyl)imidazole-4-carboxamide + Fumarate | cytosol | 4.3.2.2 | (EAA_RS0206390 or WP_009889111.1) or (WP_009889111.1 or EAA_RS0206390) | -
Phosphoribosylaminoimidazolecarboxamide Formyltransferase | 10-Formyltetrahydrofolate + 5-Amino-1-(5-Phospho-D-ribosyl)imidazole-4-carboxamide <-> 5-Formamido-1-(5-phospho-D-ribosyl)imidazole-4-carboxamide + 5,6,7,8-Tetrahydrofolate | cytosol | 2.1.2.3 | 499176.4.3501_12.peg or 499176.4.399_12.peg | -
IMP Cyclohydrolase | H2O + IMP <-> 5-Formamido-1-(5-phospho-D-ribosyl)imidazole-4-carboxamide | cytosol | 2.1.2.3, 3.5.4.10 | 499176.4.3501_12.peg | -
Glutamine Phosphoribosyldiphosphate Amidotransferase | L-glutamine + H2O + 5-Phospho-alpha-D-ribose 1-diphosphate -> L-glutamate + Diphosphate + 5-Phospho-beta-D-ribosylamine | cytosol | 2.4.2.14 | 499176.4.3498.peg | -
phosphoribosylglycinamide synthetase | ATP + Glycine + 5-Phospho-beta-D-ribosylamine -> ADP + N1-(5-Phospho-D-ribosyl)glycinamide + H+ + phosphate | cytosol | 6.3.4.13 | 499176.4.3502.peg | -
phosphoribosylglycinamide formyltransferase, irreversible | 10-Formyltetrahydrofolate + N1-(5-Phospho-D-ribosyl)glycinamide -> N2-Formyl-N1-(5-phospho-D-ribosyl)glycinamide + H+ + 5,6,7,8-Tetrahydrofolate | cytosol | 2.1.2.2 | 499176.4.3500_3.peg | -
Phosphoribosylformylglycinamidine Synthase | ATP + N2-Formyl-N1-(5-phospho-D-ribosyl)glycinamide + L-glutamine + H2O -> ADP + 2-(Formamido)-N1-(5-phospho-D-ribosyl)acetamidine + L-glutamate + H+ + phosphate | cytosol | 6.3.5.3 | 499176.4.3503_5_6.peg or 499176.4.3503_5_6.peg | -
phosphoribosylaminoimidazole synthase | ATP + 2-(Formamido)-N1-(5-phospho-D-ribosyl)acetamidine -> ADP + 5-amino-1-(5-phospho-D-ribosyl)imidazole + 2 H+ + phosphate | cytosol | 6.3.3.1 | 499176.4.3499_8.peg | -
Phosphoribosylaminoimidazole carboxylase | 5-amino-1-(5-phospho-D-ribosyl)imidazole + ATP + Bicarbonate -> 5-amino-1-(5-phospho-D-ribosyl)imidazole-4-carboxylate + ADP + H+ + phosphate | cytosol | 4.1.1.21 | 499176.4.3496_22.peg | -
phosphoribosylaminoimidazolesuccinocarboxamide synthase | 5-amino-1-(5-phospho-D-ribosyl)imidazole-4-carboxylate + L-aspartate + ATP -> (S)-2-[5-Amino-1-(5-phospho-D-ribosyl)imidazole-4-carboxamido]succinate + ADP + H+ + phosphate | cytosol | 6.3.2.6 | 499176.4.31_10.peg or 499176.4.3497_10.peg | -

Genes: WP_009889111.1, EAA_RS0206390, 499176.4.3501_12.peg, 499176.4.399_12.peg, 499176.4.3496_22.peg, 499176.4.3500_3.peg, 499176.4.3498.peg, 499176.4.3502.peg, 499176.4.3499_8.peg, 499176.4.31_10.peg, 499176.4.3497_10.peg, 499176.4.3503_5_6.peg

Subsystem: Purine synthesis